One subsystem of KBase model GCF_000816085.1, a genome-scale metabolic model of Staphylococcus hyicus: 3 reactions and 4 genes.
The model file names no subsystems; reactions are grouped by the subsystem or pathway that their identifiers have in BiGG, VMH, KEGG or MetaCyc, so a group may be only a fragment of its pathway.

reaction | equation | compartment | EC | gene rule | PMID
ATP:D-fructose-1-phosphate 6-phosphotransferase | ATP + D-fructose-1-phosphate <-> ADP + H+ + D-fructose-1,6-bisphosphate | cytosol | 2.7.1.56 | pfkB [SHYC_RS09955] and SHYC_RS07315 | -
D-Fructose 1-phosphate D-glyceraldehyde-3-phosphate-lyase | D-fructose-1-phosphate <-> Glycerone-phosphate + D-Glyceraldehyde | cytosol | 4.1.2.13 | fdaB [SHYC_RS03570] | -
D-Mannose 6-phosphate 1,6-phosphomutase | D-mannose-6-phosphate <-> D-Mannose1-phosphate | cytosol | 5.4.2.8 | SHYC_RS08855 | -

Genes: pfkB, SHYC_RS07315, fdaB, SHYC_RS08855

Subsystem: Fructose and mannose metabolism